Purine catabolism in Streptococcus sanguinis SK1058
Subsystem of AGORA2 Streptococcus sanguinis SK1058, a genome-scale metabolic model of Streptococcus sanguinis SK1058, version 2.01. It holds 13 reactions and 17 genes.

reaction | equation | compartment | EC | gene rule | PMID
5AIZCDC: 5aizc decarboxylase | 5-amino-1-(5-phospho-D-ribosyl)imidazole-4-carboxylate + H+ -> 5-amino-1-(5-phospho-D-ribosyl)imidazole + CO2 | cytosol | 4.1.1.21 | (HMPREF9395_RS00175 and (HMPREF9395_RS00180 or HMPREF9395_RS0111430)) or (HMPREF9395_RS0111430 or HMPREF9395_RS00180) or HMPREF9395_RS00175 | -
5HISAH: 5-Hydroxyisourate amidohydrolase | 5-Hydroxyisourate + H2O <-> 5-Hydroxy-2-oxo-4-ureido-2,5-dihydro-1H-imidazole-5-carboxylate + H+ | cytosol | - | HMPREF9395_RS05730 or WP_004191178.1 | -
ALLTAH: Allantoate amidinohydrolase | allantoate + H2O <-> (-)-Ureidoglycolate + Urea | cytosol | 3.5.3.4 | WP_002918101.1 | -
NTD11: 5-Nucleotidase (IMP) | H2O + IMP -> Inosine + phosphate | cytosol | 3.1.3.5, 3.1.3.99 | HMPREF9395_RS05725 | -
PUNP5: Purine-Nucleoside Phosphorylase (Inosine) | Inosine + phosphate <-> Hypoxanthine + alpha-D-Ribose 1-phosphate | cytosol | 2.4.2.1, 2.4.2.15 | (HMPREF9395_RS05805 or HMPREF9395_RS05800) or (WP_002900269.1 or deoD) | -
PUNP6: Purine-Nucleoside Phosphorylase (Deoxyinosine) | Deoxyinosine + phosphate <-> 2-Deoxy-D-ribose 1-phosphate + Hypoxanthine | cytosol | 2.4.2.1, 2.4.2.4 | (HMPREF9395_RS05800 or HMPREF9395_RS05805) or (WP_002900269.1 or deoD) | -
PUNP2: Purine-Nucleoside Phosphorylase (Deoxyadenosine) | 2-deoxyadenosine + phosphate <-> 2-Deoxy-D-ribose 1-phosphate + Adenine | cytosol | 2.4.2.1 | (HMPREF9395_RS05800 or HMPREF9395_RS05805) or (deoD or WP_002900269.1) | -
PUNP4: Purine-Nucleoside Phosphorylase (Deoxyguanosine) | Deoxyguanosine + phosphate <-> 2-Deoxy-D-ribose 1-phosphate + Guanine | cytosol | 2.4.2.1, 2.4.2.4 | (HMPREF9395_RS05800 or HMPREF9395_RS05805) or (WP_002900269.1 or deoD) | -
PUNP3: Purine-Nucleoside Phosphorylase (Guanosine) | Guanosine + phosphate <-> Guanine + alpha-D-Ribose 1-phosphate | cytosol | 2.4.2.1, 2.4.2.15 | (HMPREF9395_RS05805 or HMPREF9395_RS05800) or (deoD or WP_002900269.1) | -
PNSDOPRT: Purine nucleoside:orthophosphate ribosyltransferase | Nebularine + phosphate <-> Purine + alpha-D-Ribose 1-phosphate | cytosol | - | WP_002900269.1 or deoD | -
URNRT: Urate-3-ribonucleoside:orthophosphate D-ribosyltransferase | phosphate + Urate-3-ribonucleoside <-> alpha-D-Ribose 1-phosphate + Urate | cytosol | - | WP_004191442.1 or HMPREF9395_RS04825 | -
XPPT: xanthine phosphoribosyltransferase | 5-Phospho-alpha-D-ribose 1-diphosphate + Xanthine -> Diphosphate + Xanthosine 5-phosphate | cytosol | 2.4.2.22, 2.4.2.8 | 888822.3.1208.peg | -
XPPTr: Xanthine phosphoribosyltransferase, reversible | Diphosphate + Xanthosine 5-phosphate <-> 5-Phospho-alpha-D-ribose 1-diphosphate + Xanthine | cytosol | 2.4.2.22, 2.4.2.8 | HMPREF9395_RS08490 or (HMPREF9395_RS05290 or DQM63_RS05560) | -

Genes: HMPREF9395_RS00175, HMPREF9395_RS00180, HMPREF9395_RS0111430, HMPREF9395_RS05730, WP_004191178.1, WP_002918101.1, HMPREF9395_RS05725, WP_002900269.1, deoD, HMPREF9395_RS05800, HMPREF9395_RS05805, WP_004191442.1, HMPREF9395_RS04825, 888822.3.1208.peg, HMPREF9395_RS08490, HMPREF9395_RS05290, DQM63_RS05560